Tyrosine Biosynthesis (PW327483)

Organism: Parabacteroides sp. 20_3
Category: Metabolic
Propagated by homology from PW000806

Summary:
Tyrosine is one of the amino acid used in protein synthesis. The tyrosine biosynthesis pathways is connected with the chorismate biosynthesis pathway. Chorismate biosynthesis produce the chorismate, which can further be converted to prephenate by T-protein. Combined with cofactor, NAD, prephenate has been further converted to 4-Hydroxyphenylpyruvic acid by T-protein with generated NADH and carbon dioxide. Tyrosine aminotransferase catalyzes 4-Hydroxyphenylpyruvic acid to tyrosine, and also converts glutamic acid to oxoglutaric acid. Tyrosine will be further catalyzed into various molecules such as 2-iminoacetate, p-Cresol, 5'Deoxyadenosine and L-Methionine; or it will be exported from cell via the lysine exporter.